Metabolic pathways - Tyto alba (Barn owl) (part 13 of 13)
KEGG pathway tala01100
Organism: Tyto alba (Barn owl) (Eukaryotes > Animals > Birds > Strigiformes)
Derived from the reference map by orthology, which does not show that the pathway is active here.

Further reactions:
  Type IA glycolipid <=> ALeb glycolipid. GDP-L-fucose + Type IA glycolipid <=> GDP + ALeb glycolipid (R06162, EC 2.4.1.65). Catalysed by galactoside 3(4)-fucosyltransferase 3: 104369415.
  L-Allothreonine <=> Glycine. L-Allothreonine <=> Glycine + Acetaldehyde (R06171, EC 4.1.2.48). Catalysed by threonine aldolase: 116961721.
  20-HETE <=> Arachidonate. Arachidonate + [Reduced NADPH---hemoprotein reductase] + Oxygen <=> 20-HETE + [Oxidized NADPH---hemoprotein reductase] + H2O (R07041, EC 1.14.14.80). Catalysed by long-chain fatty acid omega-monooxygenase: 104364682.
  11H-14,15-EETA <=> 15(S)-HPETE. 15(S)-HPETE <=> 11H-14,15-EETA (R07043, EC 1.14.14.1). Catalysed by cytochrome P450 family 2 subfamily C: 104360444, 104363792; cytochrome P450 family 2 subfamily J: 104356817, 104369422, 116964786, 122152520.
  15(S)-HPETE <=> (15S)-15-Hydroxy-5,8,11-cis-13-trans-eicosatetraenoate. 2 Glutathione + 15(S)-HPETE <=> Glutathione disulfide + (15S)-15-Hydroxy-5,8,11-cis-13-trans-eicosatetraenoate + H2O (R07035, EC 1.11.1.12). Catalysed by phospholipid-hydroperoxide glutathione peroxidase: GPX4.
  15(S)-HPETE <=> 15H-11,12-EETA (R07042, EC 1.14.14.1). Catalysed by cytochrome P450 family 2 subfamily C: 104360444, 104363792; cytochrome P450 family 2 subfamily J: 104356817, 104369422, 116964786, 122152520.
  15H-11,12-EETA <=> 11,12,15-THETA. 15H-11,12-EETA + H2O <=> 11,12,15-THETA (R07044, EC 1.14.14.1). Catalysed by cytochrome P450 family 2 subfamily J: 104356817, 104369422, 116964786, 122152520.
  11H-14,15-EETA <=> 11,14,15-THETA. 11H-14,15-EETA + H2O <=> 11,14,15-THETA (R07045, EC 1.14.14.1). Catalysed by cytochrome P450 family 2 subfamily J: 104356817, 104369422, 116964786, 122152520.
  19(S)-HETE <=> Arachidonate. Arachidonate + [Reduced NADPH---hemoprotein reductase] + Oxygen <=> 19(S)-HETE + [Oxidized NADPH---hemoprotein reductase] + H2O (R07046, EC 1.14.14.1, 1.14.14.80). Catalysed by cytochrome P450 family 2 subfamily J: 104356817, 104369422, 116964786, 122152520; long-chain fatty acid omega-monooxygenase: 104364682.
  9(10)-EpOME <=> Linoleate. Linoleate + Oxygen + NADPH + H+ <=> 9(10)-EpOME + NADP+ + H2O (R07055, EC 1.14.14.1). Catalysed by cytochrome P450 family 2 subfamily C: 104360444, 104363792; cytochrome P450 family 2 subfamily J: 104356817, 104369422, 116964786, 122152520; cytochrome P450 family 3 subfamily A: 104362186.
  12(13)-EpOME <=> Linoleate. Linoleate + Oxygen + NADPH + H+ <=> 12(13)-EpOME + NADP+ + H2O (R07056, EC 1.14.14.1). Catalysed by cytochrome P450 family 2 subfamily C: 104360444, 104363792; cytochrome P450 family 2 subfamily J: 104356817, 104369422, 116964786, 122152520; cytochrome P450 family 3 subfamily A: 104362186.
  1-(1-Alkenyl)-sn-glycero-3-phosphoethanolamine <=> O-1-Alk-1-enyl-2-acyl-sn-glycero-3-phosphoethanolamine. O-1-Alk-1-enyl-2-acyl-sn-glycero-3-phosphoethanolamine + H2O <=> 1-(1-Alkenyl)-sn-glycero-3-phosphoethanolamine + Carboxylate (R07379, EC 3.1.1.4). Catalysed by secretory phospholipase A2: PLA2G12A, PLA2G10, PLA2G1B, PLA2G12B, 104360589, 104367625, 104368974, 116960074, PROCA1, PLA2G3; phospholipase B1, membrane-associated: PLB1; cytosolic phospholipase A2: 104359793, 104361972, 104364089, PLA2G4A, PLA2G4C, 104367971, PLA2G4F, 104367973, 104367975; calcium-independent phospholipase A2: PLA2G6.
  1-(1-Alkenyl)-sn-glycero-3-phosphoethanolamine <=> 1-(1-Alkenyl)-sn-glycerol. 1-(1-Alkenyl)-sn-glycero-3-phosphoethanolamine + H2O <=> 1-(1-Alkenyl)-sn-glycerol + Ethanolamine phosphate (R07380, EC 3.1.4.-). Catalysed by ectonucleotide pyrophosphatase/phosphodiesterase family member 6: ENPP6 (104364611).
  1-(1-Alkenyl)-sn-glycero-3-phosphoethanolamine <=> 1-(1-Alkenyl)-sn-glycero-3-phosphate. 1-(1-Alkenyl)-sn-glycero-3-phosphoethanolamine + H2O <=> 1-(1-Alkenyl)-sn-glycero-3-phosphate + Ethanolamine (R07388, EC 3.1.4.39). Catalysed by ectonucleotide pyrophosphatase/phosphodiesterase family member 2: ENPP2 (104363190); lysophospholipase D: GDPD1 (104357442).
  9-cis-Retinol <=> 9-cis-Retinal. 9-cis-Retinol + NAD+ <=> 9-cis-Retinal + NADH + H+ (R08382, EC 1.1.1.315). Catalysed by 11-cis-retinol dehydrogenase / 3alpha-hydroxysteroid dehydrogenase: RDH5.
  9-cis-Retinal <=> 9-cis-Retinoic acid. 9-cis-Retinal + Oxygen + H2O <=> 9-cis-Retinoic acid + Hydrogen peroxide (R08384, EC 1.2.3.1). Catalysed by aldehyde oxidase: 104368060.
  9-cis-Retinal <=> 9-cis-Retinoic acid. 9-cis-Retinal + NAD+ + H2O <=> 9-cis-Retinoic acid + NADH + H+ (R08385, EC 1.2.1.36). Catalysed by retinal dehydrogenase: ALDH1A3, ALDH1A2, ALDH1A1.
  9-cis-Retinol <=> 9-cis-Retinal. 9-cis-Retinol + NADP+ <=> 9-cis-Retinal + NADPH + H+ (R08383, EC 1.1.1.-). Catalysed by retinol dehydrogenase 12: 104359252.
  Allopregnanolone <=> 5alpha-Pregnane-3alpha,17alpha-diol-20-one. Allopregnanolone + [Reduced NADPH---hemoprotein reductase] + Oxygen <=> 5alpha-Pregnane-3alpha,17alpha-diol-20-one + [Oxidized NADPH---hemoprotein reductase] + H2O (R13213, EC 1.14.14.19). Catalysed by steroid 17alpha-monooxygenase / 17alpha-hydroxyprogesterone deacetylase: 104366646.
  N-Acetyl-D-galactosamine <=> N-Acetyl-alpha-D-galactosamine 1-phosphate. N-Acetyl-D-galactosamine + ATP <=> N-Acetyl-alpha-D-galactosamine 1-phosphate + ADP (R08967, EC 2.7.1.157). Catalysed by N-acetylgalactosamine kinase: GALK2 (104364644).
  Links Long-chain acyl-CoA and CoA. Long-chain acyl-CoA + H2O <=> Long-chain fatty acid + CoA (R09450, EC 3.1.2.2). Catalysed by acyl-coenzyme A thioesterase 1/2/4: 104359791, 104363927, 104366041; acyl-coenzyme A thioesterase 7: ACOT7; acyl-coenzyme A thioesterase MBLAC2: MBLAC2 (104368674).
  Phosphatidylinositol-3,4,5-trisphosphate <=> 1-Phosphatidyl-1D-myo-inositol 3,4-bisphosphate. Phosphatidylinositol-3,4,5-trisphosphate + H2O <=> 1-Phosphatidyl-1D-myo-inositol 3,4-bisphosphate + Orthophosphate (R09827, EC 3.1.3.36, 3.1.3.86). Catalysed by inositol polyphosphate 5-phosphatase INPP5B/F: INPP5B, OCRL; phosphatidylinositol-3,4,5-trisphosphate 5-phosphatase 1: INPP5D (104358165); phosphatidylinositol-3,4,5-trisphosphate 5-phosphatase 2: INPPL1 (116962458), 116963799; inositol polyphosphate 5-phosphatase INPP5E: INPP5E; synaptojanin: SYNJ1, SYNJ2.
  Leukotriene C4 <=> Leukotriene D4. Leukotriene C4 + H2O <=> Leukotriene D4 + L-Glutamate (R09875, EC 3.4.19.14). Catalysed by gamma-glutamyltranspeptidase / glutathione hydrolase / leukotriene-C4 hydrolase: GGT1, GGT5.
  2,3-Epoxymenaquinone <=> Menaquinol. 2,3-Epoxymenaquinone + Gla protein + H2O <=> Menaquinol + Gla protein precursor + CO2 + Oxygen (R09991, EC 4.1.1.90). Catalysed by vitamin K-dependent gamma-carboxylase: GGCX.
  2,3-Epoxymenaquinone <=> Menaquinone. 2,3-Epoxymenaquinone + Dithiothreitol <=> Menaquinone + Oxidized dithiothreitol + H2O (R09992, EC 1.17.4.4). Catalysed by vitamin-K-epoxide reductase (warfarin-sensitive): VKORC1L1.
  Linamarin <=> Acetone cyanohydrin. Linamarin + H2O <=> Acetone cyanohydrin + beta-D-Glucose (R10040, EC 3.2.1.21). Catalysed by beta-glucosidase: 116962668.
  N-Acetylaspartylglutamylglutamate <=> N-Acetylaspartylglutamate. N-Acetylaspartylglutamylglutamate + H2O <=> N-Acetylaspartylglutamate + L-Glutamate (R10688, EC 3.4.17.21). Catalysed by glutamate carboxypeptidase II (folate hydrolase 1): 104355464.
  N-Acetylaspartylglutamate <=> N-Acetyl-L-aspartate. ATP + N-Acetyl-L-aspartate + L-Glutamate <=> ADP + Orthophosphate + N-Acetylaspartylglutamate (R10678, EC 6.3.2.41). Catalysed by beta-citrylglutamate/N-acetylaspartylglutamate synthase: RIMKLB.
  N-Acetylaspartylglutamate <=> N-Acetyl-L-aspartate. N-Acetylaspartylglutamate + H2O <=> N-Acetyl-L-aspartate + L-Glutamate (R10687, EC 3.4.17.21). Catalysed by glutamate carboxypeptidase II (folate hydrolase 1): 104355464.
  Very-long-chain (3R)-3-hydroxyacyl-CoA <=> Very-long-chain 3-oxoacyl-CoA. Very-long-chain (3R)-3-hydroxyacyl-CoA + NADP+ <=> Very-long-chain 3-oxoacyl-CoA + NADPH + H+ (R10826, EC 1.1.1.330). Catalysed by 17beta-estradiol 17-dehydrogenase / very-long-chain 3-oxoacyl-CoA reductase: HSD17B12.
  Very-long-chain (3R)-3-hydroxyacyl-CoA <=> Very-long-chain trans-2,3-dehydroacyl-CoA. Very-long-chain (3R)-3-hydroxyacyl-CoA <=> Very-long-chain trans-2,3-dehydroacyl-CoA + H2O (R10827, EC 4.2.1.134). Catalysed by very-long-chain (3R)-3-hydroxyacyl-CoA dehydratase: HACD1 (104357427), HACD2 (104361033), HACD4 (104367460), HACD3 (104369130).
  1-Phosphatidyl-1D-myo-inositol 3,5-bisphosphate <=> 1-Phosphatidyl-1D-myo-inositol 5-phosphate. 1-Phosphatidyl-1D-myo-inositol 3,5-bisphosphate + H2O <=> 1-Phosphatidyl-1D-myo-inositol 5-phosphate + Orthophosphate (R10928, EC 3.1.3.95). Catalysed by myotubularin: MTM1; myotubularin-related protein 1/2: MTMR2 (104362985), MTMR1 (104368051); myotubularin-related protein 3/4: MTMR4 (104356882), MTMR3 (104368803); myotubularin-related protein 6/7/8: MTMR7 (104358368), MTMR8 (104364252), MTMR6 (104369287); myotubularin-related protein 14: MTMR14 (104363971).
  1-Phosphatidyl-1D-myo-inositol 5-phosphate <=> 1-Phosphatidyl-D-myo-inositol 4,5-bisphosphate. ATP + 1-Phosphatidyl-1D-myo-inositol 5-phosphate <=> ADP + 1-Phosphatidyl-D-myo-inositol 4,5-bisphosphate (R05803, EC 2.7.1.149). Catalysed by 1-phosphatidylinositol-5-phosphate 4-kinase: PIP4K2B (104366799), PIP4K2A (104368241), 116959236, 122153822.
  (S)-2-Aminobutanoate <=> 2-Oxobutanoate. (S)-2-Aminobutanoate + 2-Oxoglutarate <=> 2-Oxobutanoate + L-Glutamate (R10991, EC 2.6.1.42). Catalysed by branched-chain amino acid aminotransferase: BCAT1.
  (S)-2-Aminobutanoate <=> 2-Oxobutanoate. L-Alanine + 2-Oxobutanoate <=> Pyruvate + (S)-2-Aminobutanoate (R10992, EC 2.6.1.44). Catalysed by alanine-glyoxylate transaminase / (R)-3-amino-2-methylpropionate-pyruvate transaminase: AGXT2.
  (S)-2-Aminobutanoate <=> gamma-L-Glutamyl-L-2-aminobutyrate. ATP + L-Glutamate + (S)-2-Aminobutanoate <=> ADP + Orthophosphate + gamma-L-Glutamyl-L-2-aminobutyrate (R10993, EC 6.3.2.2). Catalysed by glutamate---cysteine ligase catalytic subunit: GCLC; glutamate---cysteine ligase regulatory subunit: GCLM.
  gamma-L-Glutamyl-L-2-aminobutyrate <=> Ophthalmate. ATP + gamma-L-Glutamyl-L-2-aminobutyrate + Glycine <=> ADP + Orthophosphate + Ophthalmate (R10994, EC 6.3.2.3). Catalysed by glutathione synthase: GSS.
  1-Phosphatidyl-1D-myo-inositol 3,5-bisphosphate <=> 1-Phosphatidyl-1D-myo-inositol 3-phosphate. 1-Phosphatidyl-1D-myo-inositol 3,5-bisphosphate + H2O <=> 1-Phosphatidyl-1D-myo-inositol 3-phosphate + Orthophosphate (R12124, EC 3.1.3.-). Catalysed by phosphatidylinositol 3,5-bisphosphate 5-phosphatase: FIG4 (104356218).
  Polyprenol <=> Dolichol. Dolichol + NADP+ <=> Polyprenol + NADPH + H+ (R12299, EC 1.3.1.94). Catalysed by 3-oxo-5-alpha-steroid 4-dehydrogenase 3 / polyprenol reductase: SRD5A3.
  Dolichol <=> Dolichyl phosphate. CTP + Dolichol <=> CDP + Dolichyl phosphate (R01018, EC 2.7.1.108). Catalysed by dolichol kinase: DOLK (104356503).
  Dolichol <=> Dolichal. Dolichol + NADP+ <=> Dolichal + NADPH + H+ (R13403, EC 1.1.1.441). Catalysed by polyprenol dehydrogenase [NAD(P)H]: DHRSX (116963447).
  Dolichal <=> ditrans,polycis-Polyprenal. Dolichal + NADP+ <=> ditrans,polycis-Polyprenal + NADPH + H+ (R13444, EC 1.3.1.94). Catalysed by 3-oxo-5-alpha-steroid 4-dehydrogenase 3 / polyprenol reductase: SRD5A3.
  C22972 <=> C22966 + Hexadecanoic acid. C22972 + H2O <=> C22966 + Hexadecanoic acid (R12687, EC 3.-.-.-). Catalysed by GPI inositol-deacylase: PGAP1.
  C22966 <=> C22967. C22966 + H2O <=> C22967 + Unsaturated fatty acid (R13395, EC 3.1.1.-). Catalysed by post-GPI attachment to proteins factor 3: PGAP3.
  Daidzin <=> Daidzein. Daidzin + H2O <=> Daidzein + beta-D-Glucose (R13051, EC 3.2.1.21). Catalysed by beta-glucosidase: 116962668.
  Type II A antigen <=> III3,IV2Fuca,IV3GalNAca-nLc4-Cer. Type II A antigen + GDP-L-fucose <=> III3,IV2Fuca,IV3GalNAca-nLc4-Cer + GDP (R13173, EC 2.4.1.65). Catalysed by galactoside 3(4)-fucosyltransferase 3: 104369415.
  5alpha-Pregnane-3,20-dione <=> 5alpha-Pregnan-17alpha-ol-3,20-dione. 5alpha-Pregnane-3,20-dione + [Reduced NADPH---hemoprotein reductase] + Oxygen <=> 5alpha-Pregnan-17alpha-ol-3,20-dione + [Oxidized NADPH---hemoprotein reductase] + H2O (R13212, EC 1.14.14.19). Catalysed by steroid 17alpha-monooxygenase / 17alpha-hydroxyprogesterone deacetylase: 104366646.
  (GlcN)1 (Man)3 (EtN)2 (P)2 (protein)1 (Ino-P)1 <=> (GalNAc)1 (GlcN)1 (Man)3 (EtN)2 (P)2 (protein)1 (Ino-P)1. UDP-N-acetyl-D-galactosamine + G13046 <=> UDP + G13350 (R13390). Catalysed by post-GPI attachment to proteins factor 4: PGAP4 (104367290).
  Polyprenol <=> ditrans,polycis-Polyprenal. Polyprenol + NAD+ <=> ditrans,polycis-Polyprenal + NADH + H+ (R13402, EC 1.1.1.441). Catalysed by polyprenol dehydrogenase [NAD(P)H]: DHRSX.
  21-Deoxycortisol <=> 11beta-Hydroxyandrost-4-ene-3,17-dione. 21-Deoxycortisol + [Reduced NADPH---hemoprotein reductase] + Oxygen <=> 11beta-Hydroxyandrost-4-ene-3,17-dione + Acetate + [Oxidized NADPH---hemoprotein reductase] + H2O (R13460, EC 1.14.14.32). Catalysed by steroid 17alpha-monooxygenase / 17alpha-hydroxyprogesterone deacetylase: 104366646.
  Acyl-[acyl-carrier protein] + Malonyl-[acyl-carrier protein] <=> 3-Oxoacyl-[acyl-carrier protein] + CO2 + Acyl-carrier protein (R02768, EC 2.3.1.179). Catalysed by 3-oxoacyl-[acyl-carrier-protein] synthase II: OXSM.

Other genes on the map:
  104361552: cytochrome b-c1 complex subunit Rieske, mitochondrial [K00411; EC 7.1.1.8]
  122154041: cytochrome b-c1 complex subunit 1, mitochondrial [K00414]
  104361807: cytochrome b-c1 complex subunit 2, mitochondrial isoform X2 [K00415]
  104363132: cytochrome b-c1 complex subunit 6, mitochondrial [K00416]
  104357186: cytochrome b-c1 complex subunit 7 [K00417]
  116964936: cytochrome b-c1 complex subunit 8 [K00418]
  122154712: cytochrome b-c1 complex subunit 9 [K00419]
  104369088: cytochrome b-c1 complex subunit 10 [K00420]
  SCD (104365932): stearoyl-CoA desaturase [K00507; EC 1.14.19.1]
  SCD5 (104368983): stearoyl-CoA desaturase 5 isoform X1 [K00507; EC 1.14.19.1]
  104359558: galactosylgalactosylxylosylprotein 3-beta-glucuronosyltransferase 1 isoform X1 [K00735; EC 2.4.1.135]
  B3GAT1 (104361091): galactosylgalactosylxylosylprotein 3-beta-glucuronosyltransferase 1 isoform X3 [K00735; EC 2.4.1.135]
  ST6GAL2 (104359297): beta-galactoside alpha-2,6-sialyltransferase 2 isoform X2 [K00779; EC 2.4.3.1]
  ATP4B (104368768): potassium-transporting ATPase subunit beta [K01543; EC 7.2.2.19]
  ATP12A (104367185): potassium-transporting ATPase alpha chain 2 isoform X1 [K01544; EC 7.2.2.19]
  GLCE (104362314): D-glucuronyl C5-epimerase isoform X1 [K01793; EC 5.1.3.17]
  ATP5PB (104363707): ATP synthase F(0) complex subunit B1, mitochondrial [K02127]
  ATP5MC1 (104356650): ATP synthase F(0) complex subunit C1, mitochondrial isoform X1 [K02128]
  ATP5MC3 (104356701): ATP synthase F(0) complex subunit C3, mitochondrial [K02128]
  ATP5MC2 (116960747): ATP synthase F(0) complex subunit C2, mitochondrial [K02128]
  ATP5ME (104358224): ATP synthase subunit e, mitochondrial [K02129]
  ATP5MF (104368234): ATP synthase subunit f, mitochondrial [K02130]
  ATP5PF (104356518): ATP synthase-coupling factor 6, mitochondrial [K02131]
  ATP5F1A (104357753): ATP synthase subunit alpha, mitochondrial [K02132]
  ATP5F1B (116965127): ATP synthase subunit beta, mitochondrial [K02133; EC 7.1.2.2]
  ATP5F1D (116961662): ATP synthase subunit delta, mitochondrial [K02134]
  ATP5F1E (104364964): ATP synthase subunit epsilon, mitochondrial [K02135]
  ATP5F1C (104363925): ATP synthase subunit gamma, mitochondrial isoform X1 [K02136]
  ATP5PO (104360429): ATP synthase subunit O, mitochondrial isoform X1 [K02137]
  ATP5PD (104359927): ATP synthase subunit d, mitochondrial [K02138]
  ATP5MG (122154131): ATP synthase subunit g, mitochondrial [K02140]
  ATP6V1H (104364616): V-type proton ATPase subunit H [K02144]
  ATP6V1A (104356646): V-type proton ATPase catalytic subunit A [K02145; EC 7.1.2.2]
  116962201: V-type proton ATPase catalytic subunit A-like [K02145; EC 7.1.2.2]
  ATP6V0D2 (104361626): V-type proton ATPase subunit d 2 [K02146]
  ATP6V0D1 (104365692): V-type proton ATPase subunit d 1 [K02146]
  ATP6V1B2 (104364154): V-type proton ATPase subunit B, brain isoform [K02147]
  116961795: V-type proton ATPase subunit B, kidney isoform isoform X1 [K02147]
  ATP6V1C2 (104357981): V-type proton ATPase subunit C 2 [K02148]
  ATP6V1C1 (104362264): V-type proton ATPase subunit C 1 [K02148]
  ATP6V1D (104366556): V-type proton ATPase subunit D [K02149]
  ATP6V1E1 (104356359): V-type proton ATPase subunit E 1 [K02150]
  ATP6V1G3 (104369094): V-type proton ATPase subunit G 3 [K02152]
  ATP6V1G1 (104369366): V-type proton ATPase subunit G 1 [K02152]
  ATP6V0E1 (104365314): V-type proton ATPase subunit e 1 [K02153]
  ATP6V0E2 (116958812): V-type proton ATPase subunit e 2 [K02153]
  ATP6V0A2 (104355914): V-type proton ATPase 116 kDa subunit a2 isoform X1 [K02154]
  ATP6V0A4 (104361949): V-type proton ATPase 116 kDa subunit a [K02154]
  ATP6V0A1 (104366664): V-type proton ATPase 116 kDa subunit a1 isoform X1 [K02154]
  TCIRG1 (116961868): V-type proton ATPase 116 kDa subunit a3 [K02154]
  ATP6V0C (104356709): V-type proton ATPase 16 kDa proteolipid subunit [K02155]
  104368640: cytochrome c oxidase assembly protein COX11, mitochondrial isoform X1 [K02258]
  104358492: cytochrome c oxidase copper chaperone [K02260]
  104366600: cytochrome c oxidase subunit 4 isoform 1, mitochondrial [K02263]
  104355835: cytochrome c oxidase subunit 5A, mitochondrial [K02264]
  122154197: cytochrome c oxidase subunit 5B, mitochondrial [K02265]
  104360607: cytochrome c oxidase subunit 6A1, mitochondrial [K02266]
  116963785: cytochrome c oxidase subunit 6B1 [K02267]
  122153848: cytochrome c oxidase subunit 6B1-like [K02267]
  104360376: cytochrome c oxidase subunit 6C [K02268]
  COX7A2L (104368905): cytochrome c oxidase subunit 7A-related protein, mitochondrial isoform X1 [K02270]
  122154536: cytochrome c oxidase subunit 7A2, mitochondrial [K02270]
  104361496: cytochrome c oxidase subunit 7B, mitochondrial [K02271]
  104362054: cytochrome c oxidase subunit 7C, mitochondrial [K02272]
  GNPDA1 (104364871): glucosamine-6-phosphate isomerase 1 isoform X1 [K02564; EC 3.5.99.6]
  GNPDA2 (104366162): glucosamine-6-phosphate isomerase 2 isoform X1 [K02564; EC 3.5.99.6]
  NDST1 (104356724): bifunctional heparan sulfate N-deacetylase/N-sulfotransferase 1 isoform X2 [K02576; EC 3.5.1.-, 2.8.2.8]
  NDST2 (104366765): bifunctional heparan sulfate N-deacetylase/N-sulfotransferase 2 [K02577; EC 3.5.1.-, 2.8.2.8]
  104359353: bifunctional heparan sulfate N-deacetylase/N-sulfotransferase 3 [K02578; EC 3.5.1.-, 2.8.2.8]
  NDST4 (104368816): bifunctional heparan sulfate N-deacetylase/N-sulfotransferase 4 isoform X1 [K02579; EC 3.5.1.-, 2.8.2.8]
  SLC33A1 (104363837): acetyl-coenzyme A transporter 1 isoform X1 [K03372; EC 2.3.1.-]
  ATP6V0B (104359863): V-type proton ATPase 21 kDa proteolipid subunit [K03661]
  ATP6AP1 (104366453): V-type proton ATPase subunit S1 [K03662]
  ST3GAL6 (104363676): type 2 lactosamine alpha-2,3-sialyltransferase isoform X1 [K03792; EC 2.4.3.6]
  NDUFS4 (104367252): NADH dehydrogenase [ubiquinone] iron-sulfur protein 4, mitochondrial [K03937]
  NDUFS5 (122153534): NADH dehydrogenase [ubiquinone] iron-sulfur protein 5 [K03938]
  NDUFS6 (104356914): NADH dehydrogenase [ubiquinone] iron-sulfur protein 6, mitochondrial isoform X1 [K03939]
  NDUFV3 (104357043): NADH dehydrogenase [ubiquinone] flavoprotein 3, mitochondrial isoform X1 [K03944]
  NDUFA2 (104364843): NADH dehydrogenase [ubiquinone] 1 alpha subcomplex subunit 2 [K03946]
  COXFA4 (104357996): cytochrome c oxidase subunit NDUFA4 [K03948]
  COXFA4L2 (116962809): NADH dehydrogenase [ubiquinone] 1 alpha subcomplex subunit 4-like 2 [K03948]
  NDUFA5 (104355999): NADH dehydrogenase [ubiquinone] 1 alpha subcomplex subunit 5 isoform X1 [K03949]
  NDUFA6 (104358554): NADH dehydrogenase [ubiquinone] 1 alpha subcomplex subunit 6 [K03950]
  NDUFA7 (116964228): NADH dehydrogenase [ubiquinone] 1 alpha subcomplex subunit 7 [K03951]
  NDUFA8 (104359913): NADH dehydrogenase [ubiquinone] 1 alpha subcomplex subunit 8 [K03952]
  NDUFA9 (104356111): NADH dehydrogenase [ubiquinone] 1 alpha subcomplex subunit 9, mitochondrial [K03953]
  NDUFA10 (104360723): NADH dehydrogenase [ubiquinone] 1 alpha subcomplex subunit 10, mitochondrial [K03954]
  NDUFAB1 (122153978): acyl carrier protein, mitochondrial [K03955]
  122153985: acyl carrier protein, mitochondrial-like [K03955]
  NDUFA11 (104360185): NADH dehydrogenase [ubiquinone] 1 alpha subcomplex subunit 11 [K03956]
  NDUFB1 (104355429): NADH dehydrogenase [ubiquinone] 1 beta subcomplex subunit 1 [K03957]
  NDUFB2 (122153692): NADH dehydrogenase [ubiquinone] 1 beta subcomplex subunit 2, mitochondrial [K03958]
  NDUFB3 (104368524): NADH dehydrogenase [ubiquinone] 1 beta subcomplex subunit 3 [K03959]
  NDUFB4 (104359369): NADH dehydrogenase [ubiquinone] 1 beta subcomplex subunit 4 [K03960]
  NDUFB5 (104360815): NADH dehydrogenase [ubiquinone] 1 beta subcomplex subunit 5, mitochondrial [K03961]
  NDUFB6 (116962998): NADH dehydrogenase [ubiquinone] 1 beta subcomplex subunit 6 isoform X1 [K03962]
  NDUFB8 (104356287): NADH dehydrogenase [ubiquinone] 1 beta subcomplex subunit 8, mitochondrial [K03964]
  NDUFB9 (104356065): NADH dehydrogenase [ubiquinone] 1 beta subcomplex subunit 9 isoform X1 [K03965]
  NDUFB10 (104358126): NADH dehydrogenase [ubiquinone] 1 beta subcomplex subunit 10 [K03966]
  NDUFC1 (116962780): NADH dehydrogenase [ubiquinone] 1 subunit C1, mitochondrial [K03967]
  NDUFC2 (104355822): NADH dehydrogenase [ubiquinone] 1 subunit C2 [K03968]
  PIGK (104366386): GPI-anchor transamidase [K05290]
  PIGS (104364128): GPI transamidase component PIG-S [K05291]
  PIGT (104363856): GPI transamidase component PIG-T isoform X1 [K05292]
  PIGU (104358286): phosphatidylinositol glycan anchor biosynthesis class U protein [K05293]
  104355703: LOW QUALITY PROTEIN: cytochrome c, somatic [K08738]
  104359626: cytochrome c [K08738]
  B4GALNT3 (104357006): beta-1,4-N-acetylgalactosaminyltransferase 3 [K09656; EC 2.4.1.244]
  B4GALNT4 (116961597): N-acetyl-beta-glucosaminyl-glycoprotein 4-beta-N-acetylgalactosaminyltransferase 1 [K09657; EC 2.4.1.244]
  CHST8 (104357692): carbohydrate sulfotransferase 8 isoform X1 [K09672; EC 2.8.2.-]
  104358291: carbohydrate sulfotransferase 9 [K09673; EC 2.8.2.-]
  CHST9 (104365625): carbohydrate sulfotransferase 9 isoform X1 [K09673; EC 2.8.2.-]
  CHST10 (104365852): carbohydrate sulfotransferase 10 [K09674; EC 2.8.2.-]
  B3GAT2 (104363559): galactosylgalactosylxylosylprotein 3-beta-glucuronosyltransferase 2 [K10157; EC 2.4.1.135]
  104363221: acyl-CoA (8-3)-desaturase [K10224; EC 1.14.19.44]
  104368248: acyl-CoA (8-3)-desaturase isoform X1 [K10224; EC 1.14.19.44]
  FADS1 (104368249): acyl-CoA (8-3)-desaturase [K10224; EC 1.14.19.44]
  NDUFA12 (104357754): NADH dehydrogenase [ubiquinone] 1 alpha subcomplex subunit 12 [K11352]
  NDUFA13 (116962912): NADH dehydrogenase [ubiquinone] 1 alpha subcomplex subunit 13 isoform X1 [K11353]
  PDHX (104367571): pyruvate dehydrogenase protein X component, mitochondrial [K13997]
  PFKFB2 (104356860): 6-phosphofructo-2-kinase/fructose-2, 6-bisphosphatase 2 isoform X1 [K19029; EC 2.7.1.105, 3.1.3.46]
  104365892: 6-phosphofructo-2-kinase/fructose-2, 6-bisphosphatase 4 isoform X4 [K19030; EC 2.7.1.105, 3.1.3.46]
  116961759: fumarylacetoacetate hydrolase domain-containing protein 2-like isoform X1 [K29029; EC 5.3.2.2]

Modules complete in this genome:
  Steroid hormone biosynthesis, cholesterol => pregnenolone => progesterone (M00107)
  C19/C18-Steroid hormone biosynthesis, pregnenolone => androstenedione => estrone (M00110)
  Serine biosynthesis, glycerate-3P => serine (M00020)
  GABA (gamma-Aminobutyrate) shunt (M00027)
  Thyroid hormone biosynthesis, tyrosine => triiodothyronine/thyroxine (M00043)
  C10-C20 isoprenoid biosynthesis, non-plant eukaryotes (M00367)
  Urea cycle (M00029)
  Methionine degradation (M00035)
  Ubiquinone biosynthesis, eukaryotes, 4-hydroxybenzoate + polyprenyl-PP => ubiquinone (M00128)
  Ascorbate biosynthesis, animals, glucose-1P => ascorbate (M00129)
  Pyrimidine degradation, uracil => beta-alanine, thymine => 3-aminoisobutanoate (M00046)
  Adenine ribonucleotide biosynthesis, IMP => ADP,ATP (M00049)
  Guanine ribonucleotide biosynthesis, IMP => GDP,GTP (M00050)
  Pyrimidine ribonucleotide biosynthesis, UMP => UDP/UTP,CDP/CTP (M00052)
  Inositol phosphate metabolism, PI=> PIP2 => Ins(1,4,5)P3 => Ins(1,3,4,5)P4 (M00130)
  Inositol phosphate metabolism, Ins(1,3,4,5)P4 => Ins(1,3,4)P3 => myo-inositol (M00131)
  Inositol phosphate metabolism, Ins(1,3,4)P3 => phytate (M00132)
  Polyamine biosynthesis, arginine => ornithine => putrescine (M00134)
  Lysine degradation, lysine => saccharopine => acetoacetyl-CoA (M00032)
  Deoxyribonucleotide biosynthesis, ADP/GDP/CDP/UDP => dATP/dGTP/dCTP/dUTP (M00053)
  beta-Oxidation, acyl-CoA synthesis (M00086)
  GABA biosynthesis, eukaryotes, putrescine => GABA (M00135)
  GPI-anchor biosynthesis, core oligosaccharide (M00065)
  Lactosylceramide biosynthesis (M00066)
  C1-unit interconversion, eukaryotes (M00141)
  Glycosaminoglycan biosynthesis, chondroitin sulfate backbone (M00058)
  Glycosaminoglycan biosynthesis, heparan sulfate backbone (M00059)
  Cysteine biosynthesis, homocysteine + serine => cysteine (M00338)
  Melatonin biosynthesis, animals, tryptophan => serotonin => melatonin (M00037)
  Tryptophan metabolism, tryptophan => kynurenine => 2-aminomuconate (M00038)
  Catecholamine biosynthesis, tyrosine => dopamine => noradrenaline => adrenaline (M00042)
  Tyrosine degradation, tyrosine => homogentisate (M00044)
  Histidine degradation, histidine => N-formiminoglutamate => glutamate (M00045)
  Creatine pathway (M00047)
  NADH dehydrogenase (ubiquinone) Fe-S protein/flavoprotein complex, mitochondria (M00143)
  Citrate cycle, first carbon oxidation, oxaloacetate => 2-oxoglutarate (M00010)
  Glycolysis, core module involving three-carbon compounds (M00002)
  Gluconeogenesis, oxaloacetate => fructose-6P (M00003)
  Pentose phosphate pathway (Pentose phosphate cycle) (M00004)
  PRPP biosynthesis, ribose-5P => PRPP (M00005)
  Pentose phosphate pathway, oxidative phase, glucose-6P => ribulose-5P (M00006)
  Glycolysis (Embden-Meyerhof pathway), glucose => pyruvate (M00001)
  Glutathione biosynthesis, glutamate => glutathione (M00118)
  Fatty acid elongation in endoplasmic reticulum (M00415)
  Pentose phosphate pathway, non-oxidative phase, fructose-6P => ribose-5P (M00007)
  Cholecalciferol biosynthesis (M00103)
  Glucuronate pathway (uronate pathway) (M00014)
  Proline biosynthesis, glutamate => proline (M00015)
  Coenzyme A biosynthesis, pantothenate => CoA (M00120)
  C5 isoprenoid biosynthesis, mevalonate pathway (M00095)
  Acylglycerol degradation (M00098)
  Sphingosine biosynthesis (M00099)
  Sphingosine degradation (M00100)
  Propanoyl-CoA metabolism, propanoyl-CoA => succinyl-CoA (M00741)
  UDP-Glc biosynthesis, Glc => UDP-Glc (M00549)
  Betaine biosynthesis, choline => betaine (M00555)
  Glycine cleavage system (M00621)
  Galactose degradation, Leloir pathway, galactose => alpha-D-glucose-1P (M00632)
  UDP-Gal biosynthesis, Gal => UDP-Gal (M00554)
  Sulfoglycolipids biosynthesis, ceramide/1-alkyl-2-acylglycerol => sulfatide/seminolipid (M00067)
  Glycosphingolipid biosynthesis, globo-series, LacCer => Gb4Cer (M00068)
  Glycosphingolipid biosynthesis, ganglio series, LacCer => GT3 (M00069)
  Glycosphingolipid biosynthesis, lacto-series, LacCer => Lc4Cer (M00070)
  Glycosphingolipid biosynthesis, neolacto-series, LacCer => nLc4Cer (M00071)
  N-glycosylation by oligosaccharyltransferase (M00072)
  N-glycan biosynthesis, complex type (M00075)
  Dermatan sulfate degradation (M00076)
  Chondroitin sulfate degradation (M00077)
  Heparan sulfate degradation (M00078)
  Keratan sulfate degradation (M00079)
  Fatty acid biosynthesis, initiation (M00082)
  Fatty acid biosynthesis, elongation (M00083)
  Pyruvate oxidation, pyruvate => acetyl-CoA (M00307)
  Fatty acid elongation in mitochondria (M00085)
  beta-Oxidation (M00087)
  Triacylglycerol biosynthesis (M00089)
  Phosphatidylcholine (PC) biosynthesis, choline => PC (M00090)
  Phosphatidylcholine (PC) biosynthesis, PE => PC (M00091)
  Phosphatidylethanolamine (PE) biosynthesis, ethanolamine => PE (M00092)
  Ceramide biosynthesis (M00094)
  beta-Oxidation, peroxisome, VLCFA (M00861)
  Heme biosynthesis, animals and fungi, glycine => heme (M00868)
  Tetrahydrobiopterin biosynthesis, GTP => BH4 (M00842)
  Arginine biosynthesis, ornithine => arginine (M00844)
  Glycogen degradation, glycogen => glucose-6P (M00855)
  Glycogen biosynthesis, glucose-1P => glycogen/starch (M00854)
  Lipoic acid biosynthesis, eukaryotes, octanoyl-ACP => dihydrolipoyl-H (M00882)
  Lipoic acid biosynthesis, animals and bacteria, octanoyl-ACP => dihydrolipoyl-H => dihydrolipoyl-E2 (M00883)
  Molybdenum cofactor biosynthesis, GTP => molybdenum cofactor (M00880)
  UDP-GlcNAc biosynthesis, eukaryotes, Fru-6P => UDP-GlcNAc (M00892)
  beta-Oxidation, peroxisome, tri/dihydroxycholestanoyl-CoA => choloyl/chenodeoxycholoyl-CoA (M00862)
  Pyrimidine deoxyribonucleotide biosynthesis, UDP => dTTP (M00938)
  Proline degradation, proline => glutamate (M00970)
  Proline metabolism (M00972)
  Guanine ribonucleotide degradation, GMP => Urate (M00959)
  CMP-Neu5Ac/Neu5Gc biosynthesis, animals, UDP-GlcNAc => CMP-Neu5Ac => CMP-Neu5Gc (M00955)
  Betaine metabolism, animals, betaine => glycine (M00974)
  Adenine ribonucleotide degradation, AMP => Urate (M00958)
  GDP-L-Fuc biosynthesis, GDP-Man => GDP-L-Fuc (M01016)
  GPI-anchor remodeling (M00983)
  UDP-GlcNAc biosynthesis, GlcNAc => UDP-GlcNAc (M01003)
  GDP-Man biosynthesis, Man => GDP-Man (M01015)
  GDP-L-Fuc biosynthesis, L-Fuc => GDP-L-Fuc (M01001)
  GDP-Man biosynthesis, Fru-6P => GDP-Man (M01000)
  C19-Steroid hormone biosynthesis, pregnenolone => testosterone => dihydrotestosterone (M00976)
